Valine, leucine and isoleucine biosynthesis - Corynebacterium sp. 22KM0430
KEGG pathway cork00290
Organism: Corynebacterium sp. 22KM0430
Projected from a reference pathway through KEGG orthologs, so not all of it need apply to this organism.
Only part of this genome's gene assignments is listed here.
Class: Metabolism > Amino acid metabolism

[Reactions]
- L-Threonine => 2-Oxobutanoate. L-Threonine <=> 2-Oxobutanoate + Ammonia (R00996, EC 4.3.1.19). Catalysed by threonine dehydratase: ilvA (OLX12_07410).

[Modules complete in this genome]
- Isoleucine biosynthesis, threonine => 2-oxobutanoate => isoleucine (M00570)
